ecModel_batch (SysBioChalmers/EnzymeConstrained_humanModels): Pantothenate and CoA biosynthesis
Organism: Homo sapiens
49 reactions and 12 genes.

1. (No1)
   apo-[ACP] [cytosol] + CoA [cytosol] + 9.9206e-05 prot_Q9NRN7 [extracellular] => [ACP] [cytosol] + PAP [cytosol]
   Genes: AASDHPPT

2. (arm)
   ATP + pantetheine => pmet_HMR_4715  (mitochondria)
   Genes: PANK3 or PANK2 or PANK1 or PANK4

3. (No1)
   0.00013103 prot_Q9H999 [extracellular] + pmet_HMR_4715 [mitochondria] => ADP [mitochondria] + H+ [mitochondria] + phosphopantetheine [mitochondria]
   Genes: PANK3

4. (No1)
   ATP [mitochondria] + H+ [mitochondria] + phosphopantetheine [mitochondria] + 6.109e-05 prot_Q13057 [extracellular] => dephospho-CoA [mitochondria] + PPi [mitochondria]
   Genes: COASY

5. (No1)
   ATP [mitochondria] + dephospho-CoA [mitochondria] + 6.109e-05 prot_Q13057 [extracellular] => ADP [mitochondria] + CoA [mitochondria] + H+ [mitochondria]
   Genes: COASY

6. (No2)
   0.00013103 prot_Q9BZ23 [extracellular] + pmet_HMR_4715 [mitochondria] => ADP [mitochondria] + H+ [mitochondria] + phosphopantetheine [mitochondria]
   Genes: PANK2

7. (No3)
   0.00013103 prot_Q8TE04 [extracellular] + pmet_HMR_4715 [mitochondria] => ADP [mitochondria] + H+ [mitochondria] + phosphopantetheine [mitochondria]
   Genes: PANK1

8. (No4)
   0.00013103 prot_Q9NVE7 [extracellular] + pmet_HMR_4715 [mitochondria] => ADP [mitochondria] + H+ [mitochondria] + phosphopantetheine [mitochondria]
   Genes: PANK4

9. (No1)
   CoA [lysosome] + H2O [lysosome] + 1.1574e-06 prot_P11117 [extracellular] => dephospho-CoA [lysosome] + Pi [lysosome]
   Genes: ACP2

10. (No1)
   ATP [cytosol] + dephospho-CoA [cytosol] + 6.109e-05 prot_Q13057 [extracellular] => ADP [cytosol] + CoA [cytosol] + H+ [cytosol]
   Genes: COASY

11. (arm)
   ATP + pantetheine => pmet_HMR_4714  (cytosol)
   Genes: PANK3 or PANK2 or PANK1 or PANK4

12. (No1)
   pmet_HMR_4714 [cytosol] + 0.00013103 prot_Q9H999 [extracellular] => ADP [cytosol] + H+ [cytosol] + phosphopantetheine [cytosol]
   Genes: PANK3

13. (No1)
   ATP [cytosol] + H+ [cytosol] + phosphopantetheine [cytosol] + 6.109e-05 prot_Q13057 [extracellular] => dephospho-CoA [cytosol] + PPi [cytosol]
   Genes: COASY

14. (No1)
   dephospho-CoA [cytosol] + H2O [cytosol] + 4.2735e-07 prot_P22413 [extracellular] => AMP [cytosol] + 2 H+ [cytosol] + phosphopantetheine [cytosol]
   Genes: ENPP1

15. (reversible) (No1)
   dephospho-CoA [cytosol] + PPi [cytosol] + 5.7238e-05 prot_Q13057 [extracellular] => ATP [cytosol] + H+ [cytosol] + phosphopantetheine [cytosol]
   Genes: COASY

16. (No2)
   pmet_HMR_4714 [cytosol] + 0.00013103 prot_Q9BZ23 [extracellular] => ADP [cytosol] + H+ [cytosol] + phosphopantetheine [cytosol]
   Genes: PANK2

17. (No3)
   pmet_HMR_4714 [cytosol] + 0.00013103 prot_Q8TE04 [extracellular] => ADP [cytosol] + H+ [cytosol] + phosphopantetheine [cytosol]
   Genes: PANK1

18. (No4)
   pmet_HMR_4714 [cytosol] + 0.00013103 prot_Q9NVE7 [extracellular] => ADP [cytosol] + H+ [cytosol] + phosphopantetheine [cytosol]
   Genes: PANK4

19. (No1)
   H+ [cytosol] + N-pantothenoylcysteine [cytosol] + 2.1044e-05 prot_Q92947 [extracellular] => CO2 [cytosol] + pantetheine [cytosol]
   Genes: GCDH

20. (No1)
   H2O [cytosol] + pantetheine [cytosol] + 1.6534e-05 prot_O95498 [extracellular] => cysteamine [cytosol] + pantothenate [cytosol]
   Genes: VNN2

21. (reversible) (No1)
   cysteamine [cytosol] + pantothenate [cytosol] + 1.6534e-05 prot_O95498 [extracellular] => H2O [cytosol] + pantetheine [cytosol]
   Genes: VNN2

22. (arm)
   ATP + pantothenate => pmet_HMR_4718  (cytosol)
   Genes: PANK3 or PANK2 or PANK1 or PANK4

23. (No1)
   0.00013103 prot_Q9H999 [extracellular] + pmet_HMR_4718 [cytosol] => ADP [cytosol] + D-4-phosphopantothenate [cytosol] + H+ [cytosol]
   Genes: PANK3

24. (No1)
   CTP [cytosol] + cysteine [cytosol] + D-4-phosphopantothenate [cytosol] + 0.00052411 prot_Q9HAB8 [extracellular] => (R)-4-phosphopantothenoyl-cysteine [cytosol] + CMP [cytosol] + H+ [cytosol] + PPi [cytosol]
   Genes: PPCS

25. (No1)
   (R)-4-phosphopantothenoyl-cysteine [cytosol] + H+ [cytosol] + 9.5785e-05 prot_Q96CD2 [extracellular] => CO2 [cytosol] + phosphopantetheine [cytosol]
   Genes: PPCDC

26. (arm)
   (R)-4-phosphopantothenoyl-cysteine + ADP + H+ => pmet_HMR_4730  (cytosol)
   Genes: PANK3 or PANK2 or PANK1 or PANK4

27. (No1)
   1.0927 prot_Q9H999 [extracellular] + pmet_HMR_4730 [cytosol] => ATP [cytosol] + N-pantothenoylcysteine [cytosol]
   Genes: PANK3

28. (reversible) (arm)
   ATP + N-pantothenoylcysteine => pmet_HMR_4730_REV  (cytosol)
   Genes: PANK3 or PANK2 or PANK1 or PANK4

29. (reversible) (No1)
   0.00013103 prot_Q9H999 [extracellular] + pmet_HMR_4730_REV [cytosol] => (R)-4-phosphopantothenoyl-cysteine [cytosol] + ADP [cytosol] + H+ [cytosol]
   Genes: PANK3

30. (reversible) (No2)
   0.00013103 prot_Q9BZ23 [extracellular] + pmet_HMR_4730_REV [cytosol] => (R)-4-phosphopantothenoyl-cysteine [cytosol] + ADP [cytosol] + H+ [cytosol]
   Genes: PANK2

31. (reversible) (No3)
   0.00013103 prot_Q8TE04 [extracellular] + pmet_HMR_4730_REV [cytosol] => (R)-4-phosphopantothenoyl-cysteine [cytosol] + ADP [cytosol] + H+ [cytosol]
   Genes: PANK1

32. (reversible) (No4)
   0.00013103 prot_Q9NVE7 [extracellular] + pmet_HMR_4730_REV [cytosol] => (R)-4-phosphopantothenoyl-cysteine [cytosol] + ADP [cytosol] + H+ [cytosol]
   Genes: PANK4

33. (No2)
   1.0927 prot_Q9BZ23 [extracellular] + pmet_HMR_4730 [cytosol] => ATP [cytosol] + N-pantothenoylcysteine [cytosol]
   Genes: PANK2

34. (No3)
   1.0927 prot_Q8TE04 [extracellular] + pmet_HMR_4730 [cytosol] => ATP [cytosol] + N-pantothenoylcysteine [cytosol]
   Genes: PANK1

35. (No4)
   1.0927 prot_Q9NVE7 [extracellular] + pmet_HMR_4730 [cytosol] => ATP [cytosol] + N-pantothenoylcysteine [cytosol]
   Genes: PANK4

36. (No2)
   0.00013103 prot_Q9BZ23 [extracellular] + pmet_HMR_4718 [cytosol] => ADP [cytosol] + D-4-phosphopantothenate [cytosol] + H+ [cytosol]
   Genes: PANK2

37. (No3)
   0.00013103 prot_Q8TE04 [extracellular] + pmet_HMR_4718 [cytosol] => ADP [cytosol] + D-4-phosphopantothenate [cytosol] + H+ [cytosol]
   Genes: PANK1

38. (No4)
   0.00013103 prot_Q9NVE7 [extracellular] + pmet_HMR_4718 [cytosol] => ADP [cytosol] + D-4-phosphopantothenate [cytosol] + H+ [cytosol]
   Genes: PANK4

39. (arm)
   (R)-4-phosphopantothenoyl-cysteine + ADP + H+ => pmet_HMR_4731  (mitochondria)
   Genes: PANK3 or PANK2 or PANK1 or PANK4

40. (No1)
   1.0927 prot_Q9H999 [extracellular] + pmet_HMR_4731 [mitochondria] => ATP [mitochondria] + N-pantothenoylcysteine [mitochondria]
   Genes: PANK3

41. (reversible) (arm)
   ATP + N-pantothenoylcysteine => pmet_HMR_4731_REV  (mitochondria)
   Genes: PANK3 or PANK2 or PANK1 or PANK4

42. (reversible) (No1)
   0.00013103 prot_Q9H999 [extracellular] + pmet_HMR_4731_REV [mitochondria] => (R)-4-phosphopantothenoyl-cysteine [mitochondria] + ADP [mitochondria] + H+ [mitochondria]
   Genes: PANK3

43. (No1)
   (R)-4-phosphopantothenoyl-cysteine [mitochondria] + H+ [mitochondria] + 9.5785e-05 prot_Q96CD2 [extracellular] => CO2 [mitochondria] + phosphopantetheine [mitochondria]
   Genes: PPCDC

44. (reversible) (No2)
   0.00013103 prot_Q9BZ23 [extracellular] + pmet_HMR_4731_REV [mitochondria] => (R)-4-phosphopantothenoyl-cysteine [mitochondria] + ADP [mitochondria] + H+ [mitochondria]
   Genes: PANK2

45. (reversible) (No3)
   0.00013103 prot_Q8TE04 [extracellular] + pmet_HMR_4731_REV [mitochondria] => (R)-4-phosphopantothenoyl-cysteine [mitochondria] + ADP [mitochondria] + H+ [mitochondria]
   Genes: PANK1

46. (reversible) (No4)
   0.00013103 prot_Q9NVE7 [extracellular] + pmet_HMR_4731_REV [mitochondria] => (R)-4-phosphopantothenoyl-cysteine [mitochondria] + ADP [mitochondria] + H+ [mitochondria]
   Genes: PANK4

47. (No2)
   1.0927 prot_Q9BZ23 [extracellular] + pmet_HMR_4731 [mitochondria] => ATP [mitochondria] + N-pantothenoylcysteine [mitochondria]
   Genes: PANK2

48. (No3)
   1.0927 prot_Q8TE04 [extracellular] + pmet_HMR_4731 [mitochondria] => ATP [mitochondria] + N-pantothenoylcysteine [mitochondria]
   Genes: PANK1

49. (No4)
   1.0927 prot_Q9NVE7 [extracellular] + pmet_HMR_4731 [mitochondria] => ATP [mitochondria] + N-pantothenoylcysteine [mitochondria]
   Genes: PANK4